Lactobacillus plantarum strain SRCM102022 (Tjmoutinho/Lactobacillus): Thiamine metabolism
Organism: Lactiplantibacillus plantarum
8 reactions and 7 genes.
The model file names no subsystems; reactions are grouped by the subsystem or pathway that their identifiers have in BiGG, VMH, KEGG or MetaCyc, so a group may be only a fragment of its pathway.

- ATP + Thiamin <=> AMP + TPP + H+ in the cytosol. ATP:thiamine diphosphotransferase (EC 2.7.6.2), encoded by 1590_._481_._peg_._1368.
- ATP + H+ + Thiamine phosphate <=> ADP + TPP in the cytosol. ATP:thiamin-phosphate phosphotransferase (EC 2.7.4.16), encoded by 1590_._481_._peg_._1469.
- H2O + Thiamin => H+ + Toxopyrimidine + 4-Methyl-5--2-hydroxyethyl-thiazole in the cytosol. Thiamin hydrolase (EC 3.5.99.2), encoded by 1590_._481_._peg_._208.
- ATP + Toxopyrimidine <=> ADP + H+ + 4-Amino-5-phosphomethyl-2-methylpyrimidine in the cytosol. ATP:4-amino-5-hydroxymethyl-2-methylpyrimidine 5-phosphotransferase (EC 2.7.1.49), encoded by 1590_._481_._peg_._109.
- ATP + H+ + 4-Amino-5-phosphomethyl-2-methylpyrimidine <=> ADP + 4-Amino-2-methyl-5-diphosphomethylpyrimidine in the cytosol. ATP:4-amino-2-methyl-5-phosphomethylpyrimidine phosphotransferase (EC 2.7.4.7), encoded by 1590_._481_._peg_._109.
- 4-Methyl-5--2-phosphoethyl-thiazole + 4-Amino-2-methyl-5-diphosphomethylpyrimidine <=> PPi + Thiamine phosphate in the cytosol. 2-methyl-4-amino-5-hydroxymethylpyrimidine-diphosphate:4-methyl-5-(2-phosphoethyl)-thiazole 2-methyl-4-aminopyridine-5-methenyltransferase (EC 2.5.1.3), encoded by 1590_._481_._peg_._110.
- ATP + 4-Methyl-5--2-hydroxyethyl-thiazole <=> ADP + H+ + 4-Methyl-5--2-phosphoethyl-thiazole in the cytosol. ATP:4-methyl-5-(2-hydroxyethyl)-thiazole 2-phosphotransferase (EC 2.7.1.50), encoded by 1590_._481_._peg_._108.
- Pyruvate + H+ + Glyceraldehyde3-phosphate => CO2 + 1-deoxy-D-xylulose5-phosphate in the cytosol. 1-Deoxy-D-xylulose-5-phosphate pyruvate-lyase (carboxylating) (EC 2.2.1.7), encoded by 1590_._481_._peg_._2252.